Pyrimidine catabolism in Escherichia coli EC4436
Subsystem of AGORA2 Escherichia coli EC4436, a genome-scale metabolic model of Escherichia coli EC4436, version 2.01. It holds 16 reactions and 18 genes.

reaction | equation | compartment | EC | gene rule | PMID
ATP:2-deoxy-5-hydroxymethylcytidine-5-diphosphate phosphotransferase | 2-Deoxy-5-hydroxymethylcytidine-5-diphosphate + ATP <=> 2-Deoxy-5-hydroxymethylcytidine-5-triphosphate + ADP | cytosol | - | WP_000963837.1 | -
Cytosine Deaminase | cytosine + H2O + H+ => Ammonium + uracil | cytosol | 3.5.4.1 | WP_001301830.1 or ECEC4436_RS23455 | -
Pyrimidine-Nucleoside Phosphorylase (Uracil) | phosphate + Uridine <=> alpha-D-Ribose 1-phosphate + uracil | cytosol | 2.4.2.2, 2.4.2.3 | WP_000045180.1 or ECEC4436_RS03290 | -
dCTP aminohydrolase (dUMP-forming) | dCTP + 2 H2O => dUMP + Ammonium + Diphosphate | cytosol | - | WP_000553550.1 or ECEC4436_RS12060 | -
5-Nucleotidase (dUMP) | dUMP + H2O => Deoxyuridine + phosphate | cytosol | 3.1.3.5, 3.1.3.89 | ECEC4436_RS22750 or ECEC4436_RS08995 | -
Dihydropyrimidinase (5, 6-Dihydrouracil) | 5,6-dihydrouracil + H2O => N-carbamoyl-beta-alaninate + H+ | cytosol | 3.5.2.2 | ECEC4436_RS01620 | -
Dihydropyrimidinase (Dihydrothymine) | 5,6-dihydrothymine + H2O => 3-Ureidoisobutyrate + H+ | cytosol | 3.5.2.2 | ECEC4436_RS01620 | -
DUTP Diphosphatase | dUTP + H2O => dUMP + H+ + Diphosphate | cytosol | 3.6.1.-, 3.6.1.23, 3.6.1.9 | (WP_000976070.1 or ECEC4436_RS04480) or (ECEC4436_RS07390 or WP_001281927.1 or WP_001301859.1) | -
5-Methylcytosine aminohydrolase | 5-Methylcytosine + H2O + H+ => Ammonium + Thymine | cytosol | 3.5.4.1 | ECEC4436_RS23455 or WP_001301830.1 | -
Thymidine Phosphorylase | phosphate + Thymidine <=> 2-Deoxy-D-ribose 1-phosphate + Thymine | cytosol | 2.4.2.2, 2.4.2.4 | WP_000477811.1 or ECEC4436_RS00600 | -
5-Nucleotidase (UMP) | H2O + UMP => phosphate + Uridine | cytosol | 3.1.3.5 | ECEC4436_RS22750 | -
5-Nucleotidase (dCMP) | dCMP + H2O => Deoxycytidine + phosphate | cytosol | 3.1.3.5, 3.1.3.89 | ECEC4436_RS22750 | -
Deoxycytidine Deaminase | Deoxycytidine + H2O + H+ => Deoxyuridine + Ammonium | cytosol | 3.5.4.5 | (WP_000553550.1 or ECEC4436_RS12060) or ECEC4436_RS22480 | -
5-Nucleotidase (CMP) | CMP + H2O => Cytidine + phosphate | cytosol | 3.1.3.5, 3.1.3.91 | ECEC4436_RS22750 | -
Cytidine Deaminase | Cytidine + H2O + H+ => Ammonium + Uridine | cytosol | 3.5.4.5 | (WP_000553550.1 or ECEC4436_RS12060) or ECEC4436_RS22480 | -
5-Nucleotidase (dTMP) | dTMP + H2O => phosphate + Thymidine | cytosol | 3.1.3.35, 3.1.3.5, 3.1.3.89 | ECEC4436_RS22750 | -